A KEGG organism pathway
Organism: Aquimarina sp. AD10 (Prokaryotes > Bacteria > Bacteroidota > Aquimarina)
Derived from the reference map by orthology, which does not show that the pathway is active here.

Reaction sequence 1
1. Acetyl-CoA + Oxaloacetate <=> Citrate. Citrate + CoA <=> Acetyl-CoA + H2O + Oxaloacetate (R00351, EC 2.3.3.1). Catalysed by citrate synthase: D1816_22315.
2. Citrate <=> Isocitrate. Citrate <=> cis-Aconitate + H2O (R01325, EC 4.2.1.3). Catalysed by aconitate hydratase: D1816_09590; aconitate hydratase 2 / 2-methylisocitrate dehydratase: D1816_09595. Then: Isocitrate <=> cis-Aconitate + H2O (R01900, EC 4.2.1.3). Catalysed by aconitate hydratase: D1816_09590; aconitate hydratase 2 / 2-methylisocitrate dehydratase: D1816_09595. Alternatively: Citrate <=> Isocitrate (R01324, EC 4.2.1.3). Catalysed by aconitate hydratase: D1816_09590; aconitate hydratase 2 / 2-methylisocitrate dehydratase: D1816_09595.
3. Isocitrate => 2-Oxoglutarate. Isocitrate + NADP+ <=> Oxalosuccinate + NADPH + H+ (R01899, EC 1.1.1.42). Catalysed by isocitrate dehydrogenase: D1816_25055. Then: Oxalosuccinate <=> 2-Oxoglutarate + CO2 (R00268, EC 1.1.1.42). Catalysed by isocitrate dehydrogenase: D1816_25055. Alternatively: Isocitrate + NADP+ <=> 2-Oxoglutarate + CO2 + NADPH + H+ (R00267, EC 1.1.1.42). Catalysed by isocitrate dehydrogenase: D1816_25055.
4. 2-Oxoglutarate + Enzyme N6-(lipoyl)lysine => [Dihydrolipoyllysine-residue succinyltransferase] S-succinyldihydrolipoyllysine. 2-Oxoglutarate + Thiamin diphosphate <=> 3-Carboxy-1-hydroxypropyl-ThPP + CO2 (R00621, EC 1.2.4.2). Catalysed by 2-oxoglutarate dehydrogenase E1 component: D1816_13530. Then: 3-Carboxy-1-hydroxypropyl-ThPP + Enzyme N6-(lipoyl)lysine <=> [Dihydrolipoyllysine-residue succinyltransferase] S-succinyldihydrolipoyllysine + Thiamin diphosphate (R03316, EC 1.2.4.2). Catalysed by 2-oxoglutarate dehydrogenase E1 component: D1816_13530. Alternatively: 2-Oxoglutarate + Enzyme N6-(lipoyl)lysine <=> [Dihydrolipoyllysine-residue succinyltransferase] S-succinyldihydrolipoyllysine + CO2 (R01700, EC 1.2.4.2). Catalysed by 2-oxoglutarate dehydrogenase E1 component: D1816_13530.
5. [Dihydrolipoyllysine-residue succinyltransferase] S-succinyldihydrolipoyllysine <=> Succinyl-CoA + Enzyme N6-(dihydrolipoyl)lysine. Succinyl-CoA + Enzyme N6-(dihydrolipoyl)lysine <=> CoA + [Dihydrolipoyllysine-residue succinyltransferase] S-succinyldihydrolipoyllysine (R02570, EC 2.3.1.61). Catalysed by 2-oxoglutarate dehydrogenase E2 component (dihydrolipoamide succinyltransferase): D1816_13525, D1816_24195, D1816_21400.
6. Enzyme N6-(dihydrolipoyl)lysine <=> Enzyme N6-(lipoyl)lysine. Enzyme N6-(dihydrolipoyl)lysine + NAD+ <=> Enzyme N6-(lipoyl)lysine + NADH + H+ (R07618, EC 1.8.1.4). Catalysed by dihydrolipoyl dehydrogenase: lpdA (D1816_04935), lpdA (D1816_25410).
7. Succinyl-CoA <=> Succinate. ATP + Succinate + CoA <=> ADP + Orthophosphate + Succinyl-CoA (R00405, EC 6.2.1.5). Catalysed by succinyl-CoA synthetase alpha subunit: D1816_05410; succinyl-CoA synthetase beta subunit: D1816_24615.
8. Succinate <=> Fumarate. Quinone + Succinate <=> Hydroquinone + Fumarate (R02164, EC 1.3.5.1). Catalysed by succinate dehydrogenase flavoprotein subunit: D1816_14440; succinate dehydrogenase iron-sulfur subunit: D1816_14435; succinate dehydrogenase cytochrome b subunit: D1816_14445.
9. Fumarate <=> (S)-Malate. (S)-Malate <=> Fumarate + H2O (R01082, EC 4.2.1.2). Catalysed by fumarate hydratase, class II: fumC (D1816_02895).
10. (S)-Malate <=> Oxaloacetate. (S)-Malate + NAD+ <=> Oxaloacetate + NADH + H+ (R00342, EC 1.1.1.37). Catalysed by malate dehydrogenase: mdh (D1816_10435).

Reaction sequence 2
1. Pyruvate + Thiamin diphosphate => 2-(alpha-Hydroxyethyl)thiamine diphosphate. Pyruvate + Thiamin diphosphate <=> 2-(alpha-Hydroxyethyl)thiamine diphosphate + CO2 (R00014, EC 1.2.4.1). Catalysed by pyruvate dehydrogenase E1 component subunit alpha: pdhA (D1816_21815); pyruvate dehydrogenase E1 component subunit beta: D1816_12125.
2. 2-(alpha-Hydroxyethyl)thiamine diphosphate + Enzyme N6-(lipoyl)lysine <=> [Dihydrolipoyllysine-residue acetyltransferase] S-acetyldihydrolipoyllysine + Thiamin diphosphate (R03270, EC 1.2.4.1). Catalysed by pyruvate dehydrogenase E1 component subunit alpha: pdhA; pyruvate dehydrogenase E1 component subunit beta: D1816_12125.
3. [Dihydrolipoyllysine-residue acetyltransferase] S-acetyldihydrolipoyllysine <=> Acetyl-CoA + Enzyme N6-(dihydrolipoyl)lysine. Acetyl-CoA + Enzyme N6-(dihydrolipoyl)lysine <=> CoA + [Dihydrolipoyllysine-residue acetyltransferase] S-acetyldihydrolipoyllysine (R02569, EC 2.3.1.12). Catalysed by pyruvate dehydrogenase E2 component (dihydrolipoyllysine-residue acetyltransferase): D1816_21820.
Alternative to steps 1-3: Pyruvate => Acetyl-CoA. Pyruvate + CoA + NAD+ <=> Acetyl-CoA + CO2 + NADH + H+ (R00209, EC 1.2.1.104). Catalysed by pyruvate dehydrogenase E1 component subunit alpha: pdhA; pyruvate dehydrogenase E1 component subunit beta: D1816_12125; dihydrolipoyl dehydrogenase: lpdA; pyruvate dehydrogenase E2 component (dihydrolipoyllysine-residue acetyltransferase): D1816_21820.
4. Enzyme N6-(dihydrolipoyl)lysine <=> Enzyme N6-(lipoyl)lysine. Reaction R07618 (lpdA), as in step 6 of reaction sequence 1.

Further reactions
Oxaloacetate => Phosphoenolpyruvate. ATP + Oxaloacetate <=> ADP + Phosphoenolpyruvate + CO2 (R00341, EC 4.1.1.49). Catalysed by phosphoenolpyruvate carboxykinase (ATP): pckA (D1816_18375).
Pyruvate => Oxaloacetate. ATP + Pyruvate + HCO3- <=> ADP + Orthophosphate + Oxaloacetate (R00344, EC 6.4.1.1). Catalysed by pyruvate carboxylase: D1816_23485; pyruvate carboxylase subunit A: accC (D1816_00675).

Compounds on the reference map, across all species
Pyruvate; Acetyl-CoA; 2-Oxoglutarate; Oxaloacetate; Succinate; Thiamin diphosphate; Phosphoenolpyruvate; Succinyl-CoA; Fumarate; (S)-Malate; Citrate; Isocitrate; cis-Aconitate; 2-(alpha-Hydroxyethyl)thiamine diphosphate; Oxalosuccinate; 3-Carboxy-1-hydroxypropyl-ThPP; Enzyme N6-(lipoyl)lysine; Enzyme N6-(dihydrolipoyl)lysine; [Dihydrolipoyllysine-residue succinyltransferase] S-succinyldihydrolipoyllysine; [Dihydrolipoyllysine-residue acetyltransferase] S-acetyldihydrolipoyllysine

The pathway described above: Citrate cycle (TCA cycle) - Aquimarina sp. AD10
KEGG pathway aqd00020
Class: Metabolism > Carbohydrate metabolism

The citrate cycle (TCA cycle, Krebs cycle) is an important aerobic pathway for the final steps of the oxidation of carbohydrates and fatty acids. The cycle starts with acetyl-CoA, the activated form of acetate, derived from glycolysis and pyruvate oxidation for carbohydrates and from beta oxidation of fatty acids. The two-carbon acetyl group in acetyl-CoA is transferred to the four-carbon compound of oxaloacetate to form the six-carbon compound of citrate. In a series of reactions two carbons in citrate are oxidized to CO2 and the reaction pathway supplies NADH for use in the oxidative phosphorylation and other metabolic processes. The pathway also supplies important precursor metabolites including 2-oxoglutarate. At the end of the cycle the remaining four-carbon part is transformed back to oxaloacetate. According to the genome sequence data, many organisms seem to lack genes for the full cycle, but contain genes for specific segments.

Modules complete in this genome
Citrate cycle, first carbon oxidation, oxaloacetate => 2-oxoglutarate (M00010)
Citrate cycle, second carbon oxidation, 2-oxoglutarate => oxaloacetate (M00011)
Gluconeogenesis, oxaloacetate => fructose-6P (M00003)
Citrate cycle (TCA cycle, Krebs cycle) (M00009)
Pyruvate oxidation, pyruvate => acetyl-CoA (M00307)

Related pathways
Glycolysis / Gluconeogenesis; Ascorbate and aldarate metabolism; Fatty acid biosynthesis; Fatty acid degradation; Oxidative phosphorylation; Arginine biosynthesis; Alanine, aspartate and glutamate metabolism; Valine, leucine and isoleucine degradation; Tyrosine metabolism; D-Amino acid metabolism; Glyoxylate and dicarboxylate metabolism
